A KEGG organism pathway
Organism: Pseudomonas aeruginosa UCBPP-PA14 (Prokaryotes > Bacteria > other Gammaproteobacteria > Pseudomonas)
The steps and any description are KEGG's general ones. This genome's genes are matched to them by orthology.

Reaction sequence 1:
(1) L-Glutamate => L-Glutamyl-tRNA(Glu). tRNA(Glu) + L-Glutamate + ATP <=> L-Glutamyl-tRNA(Glu) + Diphosphate + AMP (R05578, EC 6.1.1.17). Catalysed by glutamyl-tRNA synthetase: gltx (PA14_23560).
(2) L-Glutamyl-tRNA(Glu) => (S)-4-Amino-5-oxopentanoate. L-Glutamyl-tRNA(Glu) + NADPH + H+ <=> (S)-4-Amino-5-oxopentanoate + tRNA(Glu) + NADP+ (R04109, EC 1.2.1.70). Catalysed by glutamyl-tRNA reductase: hemA (PA14_61710).
(3) (S)-4-Amino-5-oxopentanoate => 5-Aminolevulinate. 5-Aminolevulinate <=> (S)-4-Amino-5-oxopentanoate (R02272, EC 5.4.3.8). Catalysed by glutamate-1-semialdehyde 2,1-aminomutase: PA14_72870, hemL (PA14_12390), PA14_11030.
(4) 5-Aminolevulinate => Porphobilinogen. 2 5-Aminolevulinate <=> Porphobilinogen + 2 H2O (R00036, EC 4.2.1.24). Catalysed by porphobilinogen synthase: hemB (PA14_69240).
(5) Porphobilinogen => Hydroxymethylbilane. 4 Porphobilinogen + H2O <=> Hydroxymethylbilane + 4 Ammonia (R00084, EC 2.5.1.61). Catalysed by hydroxymethylbilane synthase: hemC (PA14_69450).
(6) Hydroxymethylbilane => Uroporphyrinogen III. Hydroxymethylbilane <=> Uroporphyrinogen III + H2O (R03165, EC 4.2.1.75). Catalysed by uroporphyrinogen-III synthase: hemD (PA14_69440).
(7) Uroporphyrinogen III => Coproporphyrinogen III. Uroporphyrinogen III <=> Coproporphyrinogen III + 4 CO2 (R03197, EC 4.1.1.37). Catalysed by uroporphyrinogen decarboxylase: hemE (PA14_66550).
(8) Coproporphyrinogen III => Protoporphyrinogen IX. Coproporphyrinogen III + Oxygen <=> Protoporphyrinogen IX + 2 CO2 + 2 H2O (R03220, EC 1.3.3.3). Catalysed by coproporphyrinogen III oxidase: hemF (PA14_00280). Alternatively: Coproporphyrinogen III + 2 S-Adenosyl-L-methionine <=> Protoporphyrinogen IX + 2 CO2 + 2 L-Methionine + 2 5'-Deoxyadenosine (R06895, EC 1.3.98.3). Catalysed by oxygen-independent coproporphyrinogen III oxidase: hemN (PA14_44470).
(9) Protoporphyrinogen IX => Protoporphyrin. Protoporphyrinogen IX + 3 Acceptor <=> Protoporphyrin + 3 Reduced acceptor (R12605, EC 1.3.99.-). Catalysed by protoporphyrinogen IX oxidase: PA14_08470.
(10) Protoporphyrin => Heme. Protoporphyrin + Fe2+ <=> Heme + 2 H+ (R00310, EC 4.98.1.1). Catalysed by protoporphyrin/coproporphyrin ferrochelatase: hemH (PA14_61580).

Reaction sequence 2:
(1) Cob(II)yrinate a,c diamide => Adenosyl cobyrinate a,c diamide. 2 ATP + 2 Cob(II)yrinate a,c diamide + [Reduced NADPH---hemoprotein reductase] <=> 2 Triphosphate + 2 Adenosyl cobyrinate a,c diamide + [Oxidized NADPH---hemoprotein reductase] (R12184, EC 2.5.1.17). Catalysed by cob(I)alamin adenosyltransferase: PA14_57180; cob(I)alamin adenosyltransferase: cobO (PA14_47790).
(2) Adenosyl cobyrinate a,c diamide => Adenosyl cobyrinate hexaamide. Adenosyl cobyrinate a,c diamide + 4 L-Glutamine + 4 ATP + 4 H2O <=> Adenosyl cobyrinate hexaamide + 4 L-Glutamate + 4 Orthophosphate + 4 ADP (R05225, EC 6.3.5.10). Catalysed by adenosylcobyric acid synthase: cobQ (PA14_47690).
(3) Adenosyl cobyrinate hexaamide => Adenosyl cobinamide. ATP + Adenosyl cobyrinate hexaamide + (R)-1-Aminopropan-2-ol <=> ADP + Orthophosphate + Adenosyl cobinamide (R07302, EC 6.3.1.10). Catalysed by cobalamin biosynthesis protein CobC: cobC (PA14_47720); adenosylcobinamide-phosphate synthase: cobD (PA14_47730).
(4) Adenosyl cobinamide => Adenosyl cobinamide phosphate. Adenosyl cobinamide + ATP <=> Adenosyl cobinamide phosphate + ADP (R05221, EC 2.7.1.156). Catalysed by adenosylcobinamide kinase / adenosylcobinamide-phosphate guanylyltransferase: cobP (PA14_47680). Alternatively: Adenosyl cobinamide + GTP <=> Adenosyl cobinamide phosphate + GDP (R06558, EC 2.7.1.156). Catalysed by adenosylcobinamide kinase / adenosylcobinamide-phosphate guanylyltransferase: cobP.
* Alternative to steps 3-4: Adenosyl cobyrinate hexaamide => Adenosyl cobinamide phosphate. Adenosyl cobyrinate hexaamide + D-1-Aminopropan-2-ol O-phosphate + ATP <=> Adenosyl cobinamide phosphate + ADP + Orthophosphate (R06529, EC 6.3.1.10). Catalysed by cobalamin biosynthesis protein CobC: cobC; adenosylcobinamide-phosphate synthase: cobD.
(5) Adenosyl cobinamide phosphate => Adenosine-GDP-cobinamide. Adenosyl cobinamide phosphate + GTP <=> Adenosine-GDP-cobinamide + Diphosphate (R05222, EC 2.7.7.62). Catalysed by adenosylcobinamide kinase / adenosylcobinamide-phosphate guanylyltransferase: cobP.
(6) New starting compound: Dimethylbenzimidazole => N1-(5-Phospho-alpha-D-ribosyl)-5,6-dimethylbenzimidazole. Nicotinate D-ribonucleotide + Dimethylbenzimidazole <=> Nicotinate + N1-(5-Phospho-alpha-D-ribosyl)-5,6-dimethylbenzimidazole + H+ (R04148, EC 2.4.2.21). Catalysed by nicotinate-nucleotide--dimethylbenzimidazole phosphoribosyltransferase: cobU (PA14_47670).
(7) N1-(5-Phospho-alpha-D-ribosyl)-5,6-dimethylbenzimidazole => alpha-Ribazole. N1-(5-Phospho-alpha-D-ribosyl)-5,6-dimethylbenzimidazole + H2O <=> alpha-Ribazole + Orthophosphate (R04594, EC 3.1.3.73). Catalysed by alpha-ribazole phosphatase: cobC (PA14_47660).
(8) Adenosine-GDP-cobinamide + alpha-Ribazole => Cobamide coenzyme. Cobamide coenzyme + GMP <=> Adenosine-GDP-cobinamide + alpha-Ribazole (R05223, EC 2.7.8.26). Catalysed by adenosylcobinamide-GDP ribazoletransferase: cobV (PA14_47650).

Reaction sequence 3:
(1) L-Glutamyl-tRNA(Glu) => (S)-4-Amino-5-oxopentanoate. Reaction R04109 (hemA), as in step 2 of reaction sequence 1.
(2) (S)-4-Amino-5-oxopentanoate => 5-Aminolevulinate. Reaction R02272 (PA14_72870, hemL, PA14_11030), as in step 3 of reaction sequence 1.
(3) 5-Aminolevulinate => Porphobilinogen. Reaction R00036 (hemB), as in step 4 of reaction sequence 1.
(4) Porphobilinogen => Hydroxymethylbilane. Reaction R00084 (hemC), as in step 5 of reaction sequence 1.
(5) Hydroxymethylbilane => Uroporphyrinogen III. Reaction R03165 (hemD), as in step 6 of reaction sequence 1.
(6) Uroporphyrinogen III => Precorrin 2. 2 S-Adenosyl-L-methionine + Uroporphyrinogen III <=> 2 S-Adenosyl-L-homocysteine + Precorrin 2 (R03194, EC 2.1.1.107). Catalysed by uroporphyrin-III C-methyltransferase / precorrin-2 dehydrogenase / sirohydrochlorin ferrochelatase: cysG (PA14_30340); uroporphyrin-III C-methyltransferase: cobA (PA14_41563), nirE (PA14_06660); uroporphyrin-III C-methyltransferase: hemX (PA14_69430).
(7) Precorrin 2 => Sirohydrochlorin. Precorrin 2 + NAD+ <=> Sirohydrochlorin + NADH + H+ (R03947, EC 1.3.1.76). Catalysed by uroporphyrin-III C-methyltransferase / precorrin-2 dehydrogenase / sirohydrochlorin ferrochelatase: cysG.
(8) Sirohydrochlorin => Siroheme. Siroheme + 2 H+ <=> Fe2+ + Sirohydrochlorin (R02864, EC 4.99.1.4). Catalysed by uroporphyrin-III C-methyltransferase / precorrin-2 dehydrogenase / sirohydrochlorin ferrochelatase: cysG.

Reaction sequence 4 (genes listed for only part of it):
(1) Uroporphyrinogen III => Precorrin 2. Reaction R03194 (cysG, cobA, nirE, hemX), as in step 6 of reaction sequence 3.
(2) Precorrin 2 => Sirohydrochlorin. Reaction R03947 (cysG), as in step 7 of reaction sequence 3.
(3) Sirohydrochlorin => Cobalt-sirohydrochlorin. Reaction R05807. No gene is listed for this step.
(4) Cobalt-sirohydrochlorin => Cobalt-factor III. Cobalt-sirohydrochlorin + S-Adenosyl-L-methionine <=> Cobalt-factor III + S-Adenosyl-L-homocysteine (R05808, EC 2.1.1.151). Catalysed by precorrin-2/cobalt-factor-2 C20-methyltransferase: cobI (PA14_26510).
(5) Cobalt-factor III => Cobalt-precorrin 4. S-Adenosyl-L-methionine + Cobalt-factor III + Reduced acceptor <=> S-Adenosyl-L-homocysteine + Cobalt-precorrin 4 + Acceptor (R11580, EC 2.1.1.272). Catalysed by cobalt-precorrin 5A hydrolase / cobalt-factor III methyltransferase / precorrin-3B C17-methyltransferase: cobJ (PA14_26530).
(6) Cobalt-precorrin 4 => Cobalt-precorrin 5A. Cobalt-precorrin 4 + S-Adenosyl-L-methionine <=> Cobalt-precorrin 5A + S-Adenosyl-L-homocysteine (R05810, EC 2.1.1.271). Catalysed by precorrin-4/cobalt-precorrin-4 C11-methyltransferase: cobM (PA14_25920).
(7) Cobalt-precorrin 5A => Cobalt-precorrin 5B. Cobalt-precorrin 5A + H2O <=> Cobalt-precorrin 5B + Acetaldehyde (R07772, EC 3.7.1.12). Catalysed by cobalt-precorrin 5A hydrolase: PA14_25930; cobalt-precorrin 5A hydrolase / cobalt-factor III methyltransferase / precorrin-3B C17-methyltransferase: cobJ.
(8) Cobalt-precorrin 5B => Cobalt-precorrin 6. Cobalt-precorrin 5B + S-Adenosyl-L-methionine <=> Cobalt-precorrin 6 + S-Adenosyl-L-homocysteine (R07773, EC 2.1.1.195). Catalysed by cobalt-precorrin-5B (C1)-methyltransferase: cbiD (PA14_26470).
(9) Cobalt-precorrin 6 => Cobalt-dihydro-precorrin 6. Cobalt-precorrin 6 + NADH + H+ <=> Cobalt-dihydro-precorrin 6 + NAD+ (R05812, EC 1.3.1.106). Catalysed by precorrin-6A/cobalt-precorrin-6A reductase: cobK (PA14_26460).
(10) Cobalt-dihydro-precorrin 6 => Cobalt-precorrin 7. Cobalt-dihydro-precorrin 6 + S-Adenosyl-L-methionine <=> Cobalt-precorrin 7 + S-Adenosyl-L-homocysteine + CO2 (R07774, EC 2.1.1.196). Catalysed by precorrin-6B C5,15-methyltransferase / cobalt-precorrin-6B C5,C15-methyltransferase: cobL (PA14_26480).
(11) Cobalt-precorrin 7 => Cobalt-precorrin 8. Cobalt-precorrin 7 + S-Adenosyl-L-methionine <=> Cobalt-precorrin 8 + S-Adenosyl-L-homocysteine (R07775, EC 2.1.1.289). Catalysed by precorrin-6B C5,15-methyltransferase / cobalt-precorrin-6B C5,C15-methyltransferase: cobL.
(12) Cobalt-precorrin 8 <=> Cobyrinate (R05814, EC 5.4.99.60). Catalysed by precorrin-8X/cobalt-precorrin-8 methylmutase: cobH (PA14_26500).
(13) Cobyrinate => Cob(II)yrinate a,c diamide. Cobyrinate + 2 L-Glutamine + 2 ATP + 2 H2O <=> Cob(II)yrinate a,c diamide + 2 L-Glutamate + 2 ADP + 2 Orthophosphate (R05815, EC 6.3.5.11). Catalysed by cobyrinic acid a,c-diamide synthase: cobB (PA14_47760).

Reaction sequence 5 (genes listed for only part of it):
(1) Uroporphyrinogen III => Precorrin 2. Reaction R03194 (cysG, cobA, nirE, hemX), as in step 6 of reaction sequence 3.
(2) Precorrin 2 => Precorrin 3A. S-Adenosyl-L-methionine + Precorrin 2 <=> S-Adenosyl-L-homocysteine + Precorrin 3A + H+ (R03948, EC 2.1.1.130). Catalysed by precorrin-2/cobalt-factor-2 C20-methyltransferase: cobI.
(3) Precorrin 3A => Precorrin 3B. Precorrin 3A + Oxygen + NADH + H+ <=> Precorrin 3B + NAD+ + H2O (R05217, EC 1.14.13.83). Catalysed by precorrin-3B synthase: PA14_26485.
(4) Precorrin 3B => Precorrin 4. S-Adenosyl-L-methionine + Precorrin 3B <=> S-Adenosyl-L-homocysteine + Precorrin 4 (R05180, EC 2.1.1.131). Catalysed by cobalt-precorrin 5A hydrolase / cobalt-factor III methyltransferase / precorrin-3B C17-methyltransferase: cobJ.
(5) Precorrin 4 => Precorrin 5. S-Adenosyl-L-methionine + Precorrin 4 <=> S-Adenosyl-L-homocysteine + Precorrin 5 (R05181, EC 2.1.1.133). Catalysed by precorrin-4/cobalt-precorrin-4 C11-methyltransferase: cobM.
(6) Precorrin 5 => Precorrin 6X. Reaction R05219. No gene is listed for this step.
(7) Precorrin 6X => Precorrin 6Y. Precorrin 6Y + NADP+ <=> Precorrin 6X + NADPH + H+ (R05150, EC 1.3.1.54). Catalysed by precorrin-6A/cobalt-precorrin-6A reductase: cobK.
(8) Precorrin 6Y => Precorrin 8X. 2 S-Adenosyl-L-methionine + Precorrin 6Y <=> 2 S-Adenosyl-L-homocysteine + Precorrin 8X + CO2 (R05149, EC 2.1.1.132). Catalysed by precorrin-6B C5,15-methyltransferase / cobalt-precorrin-6B C5,C15-methyltransferase: cobL.
(9) Precorrin 8X <=> Hydrogenobyrinate (R05177, EC 5.4.99.61). Catalysed by precorrin-8X/cobalt-precorrin-8 methylmutase: cobH.
(10) Hydrogenobyrinate => Hydrogenobyrinate a,c diamide. Hydrogenobyrinate + 2 L-Glutamine + 2 ATP + 2 H2O <=> Hydrogenobyrinate a,c diamide + 2 Orthophosphate + 2 L-Glutamate + 2 ADP (R05224, EC 6.3.5.9). Catalysed by cobyrinic acid a,c-diamide synthase: cobB.
(11) Hydrogenobyrinate a,c diamide => Cob(II)yrinate a,c diamide. Hydrogenobyrinate a,c diamide + Cobalt ion + ATP + H2O <=> Cob(II)yrinate a,c diamide + Orthophosphate + ADP + H+ (R05227, EC 6.6.1.2). Catalysed by cobaltochelatase CobN: PA14_39640, cobN (PA14_25970).

Further reactions:
* Coproporphyrin III => Fe-coproporphyrin III. Fe-coproporphyrin III + 2 H+ <=> Coproporphyrin III + Fe2+ (R11329, EC 4.99.1.9). Catalysed by protoporphyrin/coproporphyrin ferrochelatase: hemH.
* Siroheme => 12,18-Didecarboxysiroheme. Siroheme <=> 12,18-Didecarboxysiroheme + 2 CO2 (R12000, EC 4.1.1.111). Catalysed by siroheme decarboxylase: nirD (PA14_06710), nirG (PA14_06690), nirL (PA14_06700), nirH (PA14_06680).
* Cob(I)yrinate a,c diamide => Adenosyl cobyrinate a,c diamide. Cob(I)yrinate a,c diamide + ATP <=> Adenosyl cobyrinate a,c diamide + Triphosphate (R05220, EC 2.5.1.17). Catalysed by cob(I)alamin adenosyltransferase: PA14_57180; cob(I)alamin adenosyltransferase: cobO.
* Uroporphyrinogen I => Coproporphyrinogen I. Uroporphyrinogen I <=> Coproporphyrinogen I + 4 CO2 (R04972, EC 4.1.1.37). Catalysed by uroporphyrinogen decarboxylase: hemE.
* Protoporphyrin => Magnesium protoporphyrin. ATP + Protoporphyrin + Magnesium cation + H2O <=> ADP + Orthophosphate + Magnesium protoporphyrin + 2 H+ (R03877, EC 6.6.1.1). Catalysed by magnesium chelatase subunit I: PA14_25990.
* Fe2+ => Fe3+. Oxygen + 4 Fe2+ + 4 H+ <=> 4 Fe3+ + 2 H2O (R00078, EC 1.16.3.1). Catalysed by bacterioferritin: bfrB (PA14_18670), bfrA (PA14_09160), PA14_64520.
* Heme => Heme O. Heme + H2O + trans,trans-Farnesyl diphosphate <=> Heme O + Diphosphate (R07411, EC 2.5.1.141). Catalysed by heme o synthase: ctaB (PA14_01380), cyoE (PA14_47150).
* Heme O => Heme A. Heme O + H2O + 2 Acceptor <=> Heme A + 2 Reduced acceptor (R07412, EC 1.17.99.9). Catalysed by heme a synthase: ctaA (PA14_01360).
* Heme => Biliverdin-IX-delta + Fe2+. Heme + 3 Reduced acceptor + 3 Oxygen <=> Biliverdin-IX-delta + CO + Fe2+ + 3 Acceptor + 3 H2O (R11816, EC 1.14.99.58). Catalysed by heme oxygenase (biliverdin-IX-beta and delta-forming): nemO (PA14_55580); heme oxygenase (biliverdin-IX-beta and delta-forming): PA14_57040.
* Heme => Biliverdin-IX-beta + Fe2+. Heme + 3 Reduced acceptor + 3 Oxygen <=> Biliverdin-IX-beta + CO + Fe2+ + 3 Acceptor + 3 H2O (R11817, EC 1.14.99.58). Catalysed by heme oxygenase (biliverdin-IX-beta and delta-forming): nemO; heme oxygenase (biliverdin-IX-beta and delta-forming): PA14_57040.
* Dihydro-heme d1 => Heme d1. Dihydro-heme d1 + Acceptor <=> Heme d1 + Reduced acceptor (R12698). Catalysed by dihydro-heme d1 dehydrogenase: nirN (PA14_06650).
* Cob(I)alamin => Cobamide coenzyme. ATP + Cob(I)alamin <=> Triphosphate + Cobamide coenzyme (R01492, EC 2.5.1.17). Catalysed by cob(I)alamin adenosyltransferase: PA14_57180; cob(I)alamin adenosyltransferase: cobO.
* Cobinamide => Adenosyl cobinamide. ATP + Cobinamide <=> Triphosphate + Adenosyl cobinamide (R07268, EC 2.5.1.17). Catalysed by cob(I)alamin adenosyltransferase: PA14_57180; cob(I)alamin adenosyltransferase: cobO.

The pathway described above: Porphyrin metabolism - Pseudomonas aeruginosa UCBPP-PA14
KEGG pathway pau00860
Class: Metabolism > Metabolism of cofactors and vitamins

Porphyrins are a group of chemical compounds with the backbone ring structure consisting of four linked pyrrole units. Metal complexes of porphyrins, as well as those of corrinoids with the one-carbon shorter ring structure, play important biological roles. They include iron-containing heme, magnesium-containing chlorophyll, nickel-containing coenzyme F430 and cobalt-containing cobamide (such as vitamin B12 coenzyme) as shown in this map.

Modules complete in this genome:
* Heme biosynthesis, plants and bacteria, glutamate => heme (M00121)
* Cobalamin biosynthesis, cobyrinate a,c-diamide => cobalamin (M00122)
* Siroheme biosynthesis, glutamyl-tRNA => siroheme (M00846)
